Thiamine metabolism in Clostridium sp. CAG:62
Subsystem of 1262828.0 (lanl/friendlyNets), a genome-scale metabolic model of Clostridium sp. CAG:62. It holds 8 reactions and 7 genes.
The model file names no subsystems; reactions are grouped by the subsystem or pathway that their identifiers have in BiGG, VMH, KEGG or MetaCyc, so a group may be only a fragment of its pathway.

- Toxopyrimidine + ATP => 4-Amino-5-phosphomethyl-2-methylpyrimidine + ADP + H+ in the cytosol. ATP:4-amino-5-hydroxymethyl-2-methylpyrimidine 5-phosphotransferase (EC 2.7.1.49), encoded by CDD75396.1.
- ATP + H+ + 4-Amino-5-phosphomethyl-2-methylpyrimidine => ADP + 4-Amino-2-methyl-5-diphosphomethylpyrimidine in the cytosol. ATP:4-amino-2-methyl-5-phosphomethylpyrimidine phosphotransferase (EC 2.7.4.7), encoded by CDD75396.1.
- 4-Methyl-5--2-phosphoethyl-thiazole + 4-Amino-2-methyl-5-diphosphomethylpyrimidine => Thiamine phosphate + PPi in the cytosol. 2-methyl-4-amino-5-hydroxymethylpyrimidine-diphosphate:4-methyl-5-(2-phosphoethyl)-thiazole 2-methyl-4-aminopyridine-5-methenyltransferase (EC 2.5.1.3), encoded by CDD74349.1.
- 2 H+ + 4-Amino-2-methyl-5-diphosphomethylpyrimidine + 2-(2-Carboxy-4-methylthiazol-5-yl)ethyl phosphate => CO2 + PPi + Thiamine phosphate in the cytosol. thiamine-phosphate diphosphorylase (EC 2.5.1.3), encoded by CDD74349.1.
- S-Adenosyl-L-methionine + AIR <=> CO + 5'-Deoxyadenosine + Formate + L-Methionine + H+ + 4-Amino-5-phosphomethyl-2-methylpyrimidine in the cytosol. thiC (gene name) (EC 4.1.99.17), encoded by CDD74572.1.
- Thiamin + ATP => TPP + AMP + H+ in the cytosol. ATP:thiamine diphosphotransferase (EC 2.7.6.2), encoded by CDD75266.1.
- Pyruvate + H+ + Glyceraldehyde3-phosphate => CO2 + 1-deoxy-D-xylulose5-phosphate in the cytosol. 1-Deoxy-D-xylulose-5-phosphate pyruvate-lyase (carboxylating) (EC 2.2.1.7), encoded by CDD73092.1 or CDD73837.1.
- (2R,5Z)-4-methyl-5-[2-(phosphonatooxy)ethylidene]-2,5-dihydro-1,3-thiazole-2-carboxylate => 2-(2-Carboxy-4-methylthiazol-5-yl)ethyl phosphate in the cytosol. 2-(2-carboxy-4-methylthiazol-5-yl)ethyl phosphate isomerase (EC 5.3.99.10), encoded by CDD73604.1.